1590.4735 (emmamglass/ProbioticsAndWomensHealth): Drug metabolism - other enzymes
Organism: Lactiplantibacillus plantarum
8 reactions and 8 genes.
The model file names no subsystems; reactions are grouped by the subsystem or pathway that their identifiers have in BiGG, VMH, KEGG or MetaCyc, so a group may be only a fragment of its pathway.
Identifiers like lpl:lp_0546 are KEGG genes, often of other species, which seem to stand in for this genome's matching genes.

- 6-Methylmercaptopurine + PRPP <=> 6-Methylthioinosine-5'-monophosphate + PPi + H+ in the cytosol. 6-Methylthiopurine 5'-Monophosphate Ribonucleotide:Diphosphate Phospho-D-Ribosyltransferase (EC 2.4.2.8), encoded by lpl:lp_0546.
- Mercaptopurine + PRPP <=> 6-Thioinosine 5'-monophosphate + PPi + H+ in the cytosol. 6-Thioinosine 5'-Monophosphate:Diphosphate Phospho-D-Ribosyltransferase (EC 2.4.2.8), encoded by lpl:lp_0546.
- 6-Thioinosine 5'-monophosphate + H2O + NAD <=> 6-Thioxanthine 5'-monophosphate + NADH + H+ in the cytosol. 6-thioinosine 5'-monophosphate:NAD+ oxidoreductase (EC 1.1.1.205), encoded by lpl:lp_3194 or halb:EKH57_06605.
- 6-Thioxanthine 5'-monophosphate + H2O + ATP + L-Glutamine <=> 6-Thioguanosine monophosphate + PPi + AMP + L-Glutamate + 3 H+ in the cytosol. 6-Thioxanthine 5'-Monophosphate:L-Glutamine Amido-Ligase (Amp-Forming) (EC 6.3.5.2), encoded by lpp:lpp2859 or lps:LPST_C0717.
- Thioguanine + PRPP <=> PPi + H+ + 6-Thioguanosine monophosphate in the cytosol. 6-Thioguanosine Monophosphate:Diphosphate Phospho-D-Ribosyltransferase (EC 2.4.2.8), encoded by lpl:lp_0546.
- Floxuridine + ATP <=> 5-Fluorodeoxyuridine monophosphate + ADP + H+ in the cytosol. ATP:5-fluorodeoxyuridine 5'-phosphotransferase (EC 2.7.1.21), encoded by lpl:lp_2379.
- 5-FU + Ribose 1-phosphate => 5-Fluorouridine + Phosphate in the cytosol. 5-fluorouridine:phosphate alpha-D-ribosyltransferase (EC 2.4.2.3), encoded by tes:BW730_15735.
- 5-Fluorouridine + ATP <=> 5-Fluorouridine monophosphate + ADP + H+ in the cytosol. ATP:5-fluorouridine 5'-phosphotransferase (EC 2.7.1.48), encoded by lpl:lp_1562.